Citric Acid Cycle in Bacillus subtilis subsp. subtilis str. 168
Subsystem of mh1_transposed_filled_constrained (YahyaFarooqi/AntiGEM), a genome-scale metabolic model of Bacillus subtilis subsp. subtilis str. 168. It holds 5 reactions and 10 genes.
The model file names no subsystems; reactions are grouped by the subsystem or pathway that their identifiers have in BiGG, VMH, KEGG or MetaCyc, so a group may be only a fragment of its pathway.

1. 2-Oxogluterate dehydrogenase, EC 1.2.1.52, 2.3.1.61, 1.8.1.4, 1.2.4.2
   2-Oxoglutarate + CoA + NAD+ -> CO2 + NADH + Succinyl-CoA  (cytosol)
   Genes: odhA and odhB and pdhD

2. Succinyl-CoA synthetase (ADP-forming), EC 6.2.1.5
   ATP + CoA + Succinate <-> ADP + Phosphate + Succinyl-CoA  (cytosol)
   Genes: sucC and sucD

3. Succinate dehydrogenase, EC 1.3.5.1
   FAD + Succinate <-> FADH2 + Fumarate  (cytosol)
   Genes: sdhC and sdhA and sdhB

4. Fumarase, EC 4.2.1.2
   Fumarate + H2O <-> L-Malate  (cytosol)
   Genes: fumC

5. Malate dehydrogenase, EC 1.1.1.37, 1.1.1.299
   L-Malate + NAD+ <-> H+ + NADH + Oxaloacetate  (cytosol)
   Genes: mdh

Genes: odhA, odhB, pdhD, fumC, mdh, sdhC, sdhA, sdhB, sucC, sucD